One subsystem of AGORA2 Streptococcus agalactiae GB00219, a genome-scale metabolic model of Streptococcus agalactiae GB00219, version 2.01: 464 reactions and 130 genes (part 1 of 3).

- 1-hydroxy S-ibuprofen-glucuronide [extracellular space] + H+ [extracellular space] => 1-hydroxy S-ibuprofen-glucuronide [cytosol] + H+ [cytosol]. Glucuronate transport in via proton symport (in),1-hydroxy S-ibuprofen-glucuronide, no gene assigned.
- 1-hydroxy S-ibuprofen [cytosol] => 1-hydroxy S-ibuprofen [extracellular space]. beta-glucuronidase reaction product export,1-hydroxy S-ibuprofen, no gene assigned.
- 1-OH-midazolam-glucuronide [extracellular space] + H+ [extracellular space] => 1-OH-midazolam-glucuronide [cytosol] + H+ [cytosol]. Glucuronate transport in via proton symport 1-OH-midazolam-glucuronide, no gene assigned.
- 1-OH-midazolam [cytosol] => 1-OH-midazolam [extracellular space]. beta-glucuronidase reaction product export 1-OH-midazolam, no gene assigned.
- 2-hydroxy-atorvastatin-acyl-glucuronide [extracellular space] + H+ [extracellular space] => 2-hydroxy-atorvastatin-acyl-glucuronide [cytosol] + H+ [cytosol]. Glucuronate transport in via proton symport 2-hydroxy-atorvastatin-acyl-glucuronide, no gene assigned.
- 2-hydroxy-atorvastatin-acid / ortho-hydroxy-atorvastatin acid [cytosol] => 2-hydroxy-atorvastatin-acid / ortho-hydroxy-atorvastatin acid [extracellular space]. beta-glucuronidase reaction product export 2-hydroxy-atorvastatin-acid / ortho-hydroxy-atorvastatin acid, no gene assigned.
- 2-hydroxy-atorvastatin-lactone-glucuronide [extracellular space] + H+ [extracellular space] => 2-hydroxy-atorvastatin-lactone-glucuronide [cytosol] + H+ [cytosol]. Glucuronate transport in via proton symport 2-hydroxy-atorvastatin-lactone-glucuronide, no gene assigned.
- 2-hydroxy-atorvastatin-lactone / ortho-hydroxy-atorvastatin lactone [cytosol] => 2-hydroxy-atorvastatin-lactone / ortho-hydroxy-atorvastatin lactone [extracellular space]. beta-glucuronidase reaction product export 2-hydroxy-atorvastatin-lactone / ortho-hydroxy-atorvastatin lactone, no gene assigned.
- 2-hydroxy S-ibuprofen-glucuronide [extracellular space] + H+ [extracellular space] => 2-hydroxy S-ibuprofen-glucuronide [cytosol] + H+ [cytosol]. Glucuronate transport in via proton symport (in),2-hydroxy S-ibuprofen-glucuronide, no gene assigned.
- 2-hydroxy-S-ibuprofen [cytosol] => 2-hydroxy-S-ibuprofen [extracellular space]. beta-glucuronidase reaction product export,2-hydroxy-S-ibuprofen, no gene assigned.
- 2-Hydroxy Carbamazepine Glucuronide [extracellular space] + H+ [extracellular space] => 2-Hydroxy Carbamazepine Glucuronide [cytosol] + H+ [cytosol]. Glucuronate transport in via proton symport 2-Hydroxy Carbamazepine Glucuronide, no gene assigned.
- 2-Hydroxycarbamazepine [cytosol] => 2-Hydroxycarbamazepine [extracellular space]. beta-glucuronidase reaction product export 2-Hydroxycarbamazepine, no gene assigned.
- 2-Hydroxymetronidazole Glucuronide [extracellular space] + H+ [extracellular space] => 2-Hydroxymetronidazole Glucuronide [cytosol] + H+ [cytosol]. Glucuronate transport in via proton symport 2-Hydroxymetronidazole Glucuronide, no gene assigned.
- 2-Hydroxymetronidazole [cytosol] => 2-Hydroxymetronidazole [extracellular space]. beta-glucuronidase reaction product export 2-Hydroxymetronidazole, no gene assigned.
- 3-hydroxy S-ibuprofen-glucuronide [extracellular space] + H+ [extracellular space] => 3-hydroxy S-ibuprofen-glucuronide [cytosol] + H+ [cytosol]. Glucuronate transport in via proton symport (in),3-hydroxy S-ibuprofen-glucuronide, no gene assigned.
- 3-hydroxy S-ibuprofen [cytosol] => 3-hydroxy S-ibuprofen [extracellular space]. beta-glucuronidase reaction product export,3-hydroxy S-ibuprofen, no gene assigned.
- 3-methoxy-acetaminophen [cytosol] => 3-methoxy-acetaminophen [extracellular space]. beta-glucuronidase reaction product export 3-methoxy-acetaminophen, no gene assigned.
- 3-Hydroxy Carbamazepine Glucuronide [extracellular space] + H+ [extracellular space] => 3-Hydroxy Carbamazepine Glucuronide [cytosol] + H+ [cytosol]. Glucuronate transport in via proton symport 3-Hydroxy Carbamazepine Glucuronide, no gene assigned.
- 3-Hydroxycarbamazepine [cytosol] => 3-Hydroxycarbamazepine [extracellular space]. beta-glucuronidase reaction product export 3-Hydroxycarbamazepine, no gene assigned.
- 3-Hydroxydesloratadine Glucuronide [extracellular space] + H+ [extracellular space] => 3-Hydroxydesloratadine Glucuronide [cytosol] + H+ [cytosol]. Glucuronate transport in via proton symport 3-Hydroxydesloratadine Glucuronide, no gene assigned.
- 3-Hydroxydesloratadine [cytosol] => 3-Hydroxydesloratadine [extracellular space]. beta-glucuronidase reaction product export 3-Hydroxydesloratadine, no gene assigned.
- 3-Hydroxy N-Desethylamiodarone Glucuronide (3-Hydroxy_MDEA_Glc) (M15) [extracellular space] + H+ [extracellular space] => 3-Hydroxy N-Desethylamiodarone Glucuronide (3-Hydroxy_MDEA_Glc) (M15) [cytosol] + H+ [cytosol]. Glucuronate transport in via proton symport 3-Hydroxy N-Desethylamiodarone Glucuronide (3-Hydroxy_MDEA_Glc) (M15), no gene assigned.
- 3-Hydroxy N-Desethylamiodarone (3-Hydroxy_MDEA) (M8) [cytosol] => 3-Hydroxy N-Desethylamiodarone (3-Hydroxy_MDEA) (M8) [extracellular space]. beta-glucuronidase reaction product export 3-Hydroxy N-Desethylamiodarone (3-Hydroxy_MDEA) (M8), no gene assigned.
- 3-Hydroxymorphinan O-Glucuronide [extracellular space] + H+ [extracellular space] => 3-Hydroxymorphinan O-Glucuronide [cytosol] + H+ [cytosol]. Glucuronate transport in via proton symport 3-Hydroxymorphinan O-Glucuronide, no gene assigned.
- 3-Hydroxymorphinan [cytosol] => 3-Hydroxymorphinan [extracellular space]. beta-glucuronidase reaction product export 3-Hydroxymorphinan, no gene assigned.
- 4-Dehydroxytempol 1-O-Glucuronide [extracellular space] + H+ [extracellular space] => 4-Dehydroxytempol 1-O-Glucuronide [cytosol] + H+ [cytosol]. Glucuronate transport in via proton symport 4-Dehydroxytempol 1-O-Glucuronide, no gene assigned.
- 4-Dehydroxytempol [cytosol] => 4-Dehydroxytempol [extracellular space]. beta-glucuronidase reaction product export 4-Dehydroxytempol, no gene assigned.
- 4-OH-midazolam-glucuronide [extracellular space] + H+ [extracellular space] => 4-OH-midazolam-glucuronide [cytosol] + H+ [cytosol]. Glucuronate transport in via proton symport 4-OH-midazolam-glucuronide, no gene assigned.
- 4-OH-midazolam [cytosol] => 4-OH-midazolam [extracellular space]. beta-glucuronidase reaction product export 4-OH-midazolam, no gene assigned.
- 4-Hydroxydiclofenac Glucuronide [extracellular space] + H+ [extracellular space] => 4-Hydroxydiclofenac Glucuronide [cytosol] + H+ [cytosol]. Glucuronate transport in via proton symport 4-Hydroxydiclofenac Glucuronide, no gene assigned.
- 4-Hydroxydiclofenac [cytosol] => 4-Hydroxydiclofenac [extracellular space]. beta-glucuronidase reaction product export 4-Hydroxydiclofenac, no gene assigned.
- 4-Hydroxybenzyl Ketoprofen Glucuronide [extracellular space] + H+ [extracellular space] => 4-Hydroxybenzyl Ketoprofen Glucuronide [cytosol] + H+ [cytosol]. Glucuronate transport in via proton symport 4-Hydroxybenzyl Ketoprofen Glucuronide, no gene assigned.
- 4-Hydroxybenzyl Ketoprofen [cytosol] => 4-Hydroxybenzyl Ketoprofen [extracellular space]. beta-glucuronidase reaction product export 4-Hydroxybenzyl Ketoprofen, no gene assigned.
- 4-Hydroxy Levamisole Glucuronide [extracellular space] + H+ [extracellular space] => 4-Hydroxy Levamisole Glucuronide [cytosol] + H+ [cytosol]. Glucuronate transport in via proton symport 4-Hydroxy Levamisole Glucuronide, no gene assigned.
- 4-Hydroxy Levamisole (M1) [cytosol] => 4-Hydroxy Levamisole (M1) [extracellular space]. beta-glucuronidase reaction product export 4-Hydroxy Levamisole (M1), no gene assigned.
- 4-Hydroxymethamphetamine Glucuronide [extracellular space] + H+ [extracellular space] => 4-Hydroxymethamphetamine Glucuronide [cytosol] + H+ [cytosol]. Glucuronate transport in via proton symport 4-Hydroxymethamphetamine Glucuronide, no gene assigned.
- 4-Hydroxymethamphetamine [cytosol] => 4-Hydroxymethamphetamine [extracellular space]. beta-glucuronidase reaction product export 4-Hydroxymethamphetamine, no gene assigned.
- 4-Hydroxypropranolol Glucuronide [extracellular space] + H+ [extracellular space] => 4-Hydroxypropranolol Glucuronide [cytosol] + H+ [cytosol]. Glucuronate transport in via proton symport 4-Hydroxypropranolol Glucuronide, no gene assigned.
- 4-Hydroxypropanolol [cytosol] => 4-Hydroxypropanolol [extracellular space]. beta-glucuronidase reaction product export 4-Hydroxypropanolol, no gene assigned.
- 4-Hydroxy Triazolam Glucuronide [extracellular space] + H+ [extracellular space] => 4-Hydroxy Triazolam Glucuronide [cytosol] + H+ [cytosol]. Glucuronate transport in via proton symport 4-Hydroxy Triazolam Glucuronide, no gene assigned.
- 4-Hydroxytriazolam [cytosol] => 4-Hydroxytriazolam [extracellular space]. beta-glucuronidase reaction product export 4-Hydroxytriazolam, no gene assigned.
- 4-Hydroxyvoriconazole Glucuronide [extracellular space] + H+ [extracellular space] => 4-Hydroxyvoriconazole Glucuronide [cytosol] + H+ [cytosol]. Glucuronate transport in via proton symport 4-Hydroxyvoriconazole Glucuronide, no gene assigned.
- 4-Hydroxyvoriconazole [cytosol] => 4-Hydroxyvoriconazole [extracellular space]. beta-glucuronidase reaction product export 4-Hydroxyvoriconazole, no gene assigned.
- 5-hydroxy-fluvastatin-glucuronide [extracellular space] + H+ [extracellular space] => 5-hydroxy-fluvastatin-glucuronide [cytosol] + H+ [cytosol]. Glucuronate transport in via proton symport 5-hydroxy-fluvastatin-glucuronide, no gene assigned.
- 5-hydroxy-fluvastatin [cytosol] => 5-hydroxy-fluvastatin [extracellular space]. beta-glucuronidase reaction product export 5-hydroxy-fluvastatin, no gene assigned.
- 5-Hydroxy-Sulfapyridine-O-Glucuronide [extracellular space] + H+ [extracellular space] => 5-Hydroxy-Sulfapyridine-O-Glucuronide [cytosol] + H+ [cytosol]. Glucuronate transport in via proton symport 5-Hydroxy-Sulfapyridine-O-Glucuronide, no gene assigned.
- 5-Hydroxy-Sulfapyridine [cytosol] => 5-Hydroxy-Sulfapyridine [extracellular space]. beta-glucuronidase reaction product export 5-Hydroxy-Sulfapyridine, no gene assigned.
- 6-beta-OH-gliclazide-glucuronide [extracellular space] + H+ [extracellular space] => 6-beta-OH-gliclazide-glucuronide [cytosol] + H+ [cytosol]. Glucuronate transport in via proton symport 6-beta-OH-gliclazide-glucuronide, no gene assigned.
- 6-beta-OH-gliclazide [cytosol] => 6-beta-OH-gliclazide [extracellular space]. beta-glucuronidase reaction product export 6-beta-OH-gliclazide, no gene assigned.
- 6-hydroxy-fluvastatin-glucuronide [extracellular space] + H+ [extracellular space] => 6-hydroxy-fluvastatin-glucuronide [cytosol] + H+ [cytosol]. Glucuronate transport in via proton symport 6-hydroxy-fluvastatin-glucuronide, no gene assigned.
- 6-hydroxy-fluvastatin [cytosol] => 6-hydroxy-fluvastatin [extracellular space]. beta-glucuronidase reaction product export 6-hydroxy-fluvastatin, no gene assigned.
- 7-beta-OH-gliclazide-glucuronide [extracellular space] + H+ [extracellular space] => 7-beta-OH-gliclazide-glucuronide [cytosol] + H+ [cytosol]. Glucuronate transport in via proton symport (in),7-beta-OH-gliclazide-glucuronide, no gene assigned.
- 7-beta-OH-gliclazide [cytosol] => 7-beta-OH-gliclazide [extracellular space]. beta-glucuronidase reaction product export,7-beta-OH-gliclazide, no gene assigned.
- 7-hydroxy-Efavirenz Glucuronide [extracellular space] + H+ [extracellular space] => 7-hydroxy-Efavirenz Glucuronide [cytosol] + H+ [cytosol]. Glucuronate transport in via proton symport 7-hydroxy-Efavirenz Glucuronide, no gene assigned.
- 7-hydroxy-Efavirenz [cytosol] => 7-hydroxy-Efavirenz [extracellular space]. beta-glucuronidase reaction product export 7-hydroxy-Efavirenz, no gene assigned.
- 8,14-Dihydroxyefavirenz Glucuronide [extracellular space] + H+ [extracellular space] => 8,14-Dihydroxyefavirenz Glucuronide [cytosol] + H+ [cytosol]. Glucuronate transport in via proton symport 8 14-Dihydroxyefavirenz Glucuronide, no gene assigned.
- 8,14-Dihydroxyefavirenz [cytosol] => 8,14-Dihydroxyefavirenz [extracellular space]. beta-glucuronidase reaction product export 8 14-Dihydroxyefavirenz, no gene assigned.
- 8-hydroxy-Efavirenz Glucuronide [extracellular space] + H+ [extracellular space] => 8-hydroxy-Efavirenz Glucuronide [cytosol] + H+ [cytosol]. Glucuronate transport in via proton symport 8-hydroxy-Efavirenz Glucuronide, no gene assigned.
- 8-hydroxy-Efavirenz [cytosol] => 8-hydroxy-Efavirenz [extracellular space]. beta-glucuronidase reaction product export 8-hydroxy-Efavirenz, no gene assigned.
- Acetaldehyde [extracellular space] <=> Acetaldehyde [cytosol]. Acetaldehyde Reversible Transport, no gene assigned.
- N-acetyl-D-glucosamine [extracellular space] + H+ [extracellular space] => N-acetyl-D-glucosamine [cytosol] + H+ [cytosol]. N-acetylglucosamine transport via proton symport irreversible, no gene assigned.
- N-acetyl-D-glucosamine [extracellular space] + Phosphoenolpyruvate [cytosol] => N-acetyl-D-glucosamine 6-phosphate(2-) [cytosol] + Pyruvate [cytosol]. N-Acetyl-D-glucosamine transport via PEP:Pyr PTS (EC 2.7.1.69), encoded by SAG0317_RS15355 and unknown genes.
- Acetaminophen glucuronide [extracellular space] + H+ [extracellular space] => Acetaminophen glucuronide [cytosol] + H+ [cytosol]. Glucuronate transport in via proton symport Acetaminophen glucuronide, no gene assigned.
- Acetaminophen Glucuronide [extracellular space] + H+ [extracellular space] => Acetaminophen Glucuronide [cytosol] + H+ [cytosol]. Glucuronate transport in via proton symport Acetaminophen Glucuronide, no gene assigned.
- acetaminophen/ paracetamol [cytosol] => acetaminophen/ paracetamol [extracellular space]. beta-glucuronidase reaction product export Acetaminophen, no gene assigned.
- N-acetylneuraminate [extracellular space] + ATP [cytosol] + H2O [cytosol] => N-acetylneuraminate [cytosol] + ADP [cytosol] + H+ [cytosol] + phosphate [cytosol]. N-acetylneuraminic acid uptake via ABC transporter, no gene assigned.
- (R)-Acetoin [extracellular space] <=> (R)-Acetoin [cytosol]. R acetoin diffusion, no gene assigned.
- Acetyl 4-Aminobenzoylglycine Glucuronide [extracellular space] + H+ [extracellular space] => Acetyl 4-Aminobenzoylglycine Glucuronide [cytosol] + H+ [cytosol]. Glucuronate transport in via proton symport Acetyl 4-Aminobenzoylglycine Glucuronide, no gene assigned.
- Acetyl 4-Aminobenzoylglycine [cytosol] => Acetyl 4-Aminobenzoylglycine [extracellular space]. beta-glucuronidase reaction product export Acetyl 4-Aminobenzoylglycine, no gene assigned.
- Acetate [extracellular space] <=> Acetate [cytosol]. acetate transporter, no gene assigned.
- Adenosylcobalamin [extracellular space] + ATP [cytosol] + H2O [cytosol] => Adenosylcobalamin [cytosol] + ADP [cytosol] + H+ [cytosol] + phosphate [cytosol]. Adenosylcobalamin transport via ABC system, encoded by 1154908.3.878_58.peg.
- L-alanyl-L-aspartate [extracellular space] + ATP [cytosol] + H2O [cytosol] => ADP [cytosol] + L-alanyl-L-aspartate [cytosol] + H+ [cytosol] + phosphate [cytosol]. L-alanyl-L-aspartate transport via ABC system, encoded by SAG0317_RS13920 or (SAG0317_RS16945 or SAG0317_RS13910) or (SAG0317_RS16950 or SAG0317_RS13915) or (SAG0317_RS13900 or SAG0317_RS20040).
- L-alanyl-L-glutamine [extracellular space] + ATP [cytosol] + H2O [cytosol] => ADP [cytosol] + L-alanyl-L-glutamine [cytosol] + H+ [cytosol] + phosphate [cytosol]. L-alanyl-L-glutamine transport via ABC system, encoded by SAG0317_RS13920 or (SAG0317_RS13910 or SAG0317_RS16945) or (SAG0317_RS16950 or SAG0317_RS13915) or (SAG0317_RS13900 or SAG0317_RS20040).
- L-alanyl-L-glutamate [extracellular space] + ATP [cytosol] + H2O [cytosol] => ADP [cytosol] + L-alanyl-L-glutamate [cytosol] + H+ [cytosol] + phosphate [cytosol]. L-alanyl-L-glutamate transport via ABC system, encoded by SAG0317_RS13920 or (SAG0317_RS16945 or SAG0317_RS13910) or (SAG0317_RS13915 or SAG0317_RS16950) or (SAG0317_RS13900 or SAG0317_RS20040).
- L-alanylglycine [extracellular space] + ATP [cytosol] + H2O [cytosol] => ADP [cytosol] + L-alanylglycine [cytosol] + H+ [cytosol] + phosphate [cytosol]. L-alanylglycine transport via ABC system, encoded by SAG0317_RS13920 or (SAG0317_RS16945 or SAG0317_RS13910) or (SAG0317_RS16950 or SAG0317_RS13915) or (SAG0317_RS20040 or SAG0317_RS13900).
- L-alanyl-L-histidine [extracellular space] + ATP [cytosol] + H2O [cytosol] => ADP [cytosol] + L-alanyl-L-histidine [cytosol] + H+ [cytosol] + phosphate [cytosol]. L-alanyl-L-histidine transport via ABC system, encoded by SAG0317_RS13920 or (SAG0317_RS13910 or SAG0317_RS16945) or (SAG0317_RS16950 or SAG0317_RS13915) or (SAG0317_RS20040 or SAG0317_RS13900).
- L-alanyl-L-leucine [extracellular space] + ATP [cytosol] + H2O [cytosol] => ADP [cytosol] + L-alanyl-L-leucine [cytosol] + H+ [cytosol] + phosphate [cytosol]. L-alanyl-L-leucine transport via ABC system, encoded by SAG0317_RS13920 or (SAG0317_RS13910 or SAG0317_RS16945) or (SAG0317_RS13915 or SAG0317_RS16950) or (SAG0317_RS13900 or SAG0317_RS20040).
- L-alanyl-L-threonine [extracellular space] + ATP [cytosol] + H2O [cytosol] => ADP [cytosol] + L-alanyl-L-threonine [cytosol] + H+ [cytosol] + phosphate [cytosol]. L-alanyl-L-threonine transport via ABC system, encoded by SAG0317_RS13920 or (SAG0317_RS16945 or SAG0317_RS13910) or (SAG0317_RS13915 or SAG0317_RS16950) or (SAG0317_RS13900 or SAG0317_RS20040).
- L-alanine [extracellular space] + H+ [extracellular space] <=> L-alanine [cytosol] + H+ [cytosol]. L-Alanine Reversible Transport via Proton Symport, no gene assigned.
- 4-Hydroxyalprazolam Glucuronide [extracellular space] + H+ [extracellular space] => 4-Hydroxyalprazolam Glucuronide [cytosol] + H+ [cytosol]. Glucuronate transport in via proton symport 4-Hydroxyalprazolam Glucuronide, no gene assigned.
- 4-Hydroxyalprazolam [cytosol] => 4-Hydroxyalprazolam [extracellular space]. beta-glucuronidase reaction product export 4-Hydroxyalprazolam, no gene assigned.
- Alpha-Hydroxyalprazolam Glucuronide [extracellular space] + H+ [extracellular space] => Alpha-Hydroxyalprazolam Glucuronide [cytosol] + H+ [cytosol]. Glucuronate transport in via proton symport Alpha-Hydroxyalprazolam Glucuronide, no gene assigned.
- Alpha-Hydroxyalprazolam [cytosol] => Alpha-Hydroxyalprazolam [extracellular space]. beta-glucuronidase reaction product export Alpha-Hydroxyalprazolam, no gene assigned.
- Desmethylalfentanil Glucuronide (AM14 Glucuronide) [extracellular space] + H+ [extracellular space] => Desmethylalfentanil Glucuronide (AM14 Glucuronide) [cytosol] + H+ [cytosol]. Glucuronate transport in via proton symport Desmethylalfentanil Glucuronide (AM14 Glucuronide), no gene assigned.
- Desmethylalfentanil (AM14) [cytosol] => Desmethylalfentanil (AM14) [extracellular space]. beta-glucuronidase reaction product export Desmethylalfentanil (AM14), no gene assigned.
- AM1c (cyclosporine) [cytosol] => AM1c (cyclosporine) [extracellular space]. beta-glucuronidase reaction product export AM1c (cyclosporine), no gene assigned.
- AM1c-glucuronide (cyclosporine) [extracellular space] + H+ [extracellular space] => AM1c-glucuronide (cyclosporine) [cytosol] + H+ [cytosol]. Glucuronate transport in via proton symport AM1c-glucuronide (cyclosporine), no gene assigned.
- N-(4-Hydroxyphenyl)Propanamide Glucuronide (AM5 Glucuronide) [extracellular space] + H+ [extracellular space] => N-(4-Hydroxyphenyl)Propanamide Glucuronide (AM5 Glucuronide) [cytosol] + H+ [cytosol]. Glucuronate transport in via proton symport N-(4-Hydroxyphenyl)Propanamide Glucuronide (AM5 Glucuronide), no gene assigned.
- N-(4-Hydroxyphenyl)Propanamide (AM5) [cytosol] => N-(4-Hydroxyphenyl)Propanamide (AM5) [extracellular space]. beta-glucuronidase reaction product export N-(4-Hydroxyphenyl)Propanamide (AM5), no gene assigned.
- Desmethylnoralfentanil Glucuronide (AM6 Glucuronide) [extracellular space] + H+ [extracellular space] => Desmethylnoralfentanil Glucuronide (AM6 Glucuronide) [cytosol] + H+ [cytosol]. Glucuronate transport in via proton symport Desmethylnoralfentanil Glucuronide (AM6 Glucuronide), no gene assigned.
- Desmethylnoralfentanil (AM6) [cytosol] => Desmethylnoralfentanil (AM6) [extracellular space]. beta-glucuronidase reaction product export Desmethylnoralfentanil (AM6), no gene assigned.
- Carboxylamiodarone Glucuronide (M19) [extracellular space] + H+ [extracellular space] => Carboxylamiodarone Glucuronide (M19) [cytosol] + H+ [cytosol]. Glucuronate transport in via proton symport Carboxylamiodarone Glucuronide (M19), no gene assigned.
- Carboxylamiodarone (M12) [cytosol] => Carboxylamiodarone (M12) [extracellular space]. beta-glucuronidase reaction product export Carboxylamiodarone (M12), no gene assigned.
- Amiodarone Glucuronide (M16) [extracellular space] + H+ [extracellular space] => Amiodarone Glucuronide (M16) [cytosol] + H+ [cytosol]. Glucuronate transport in via proton symport Amiodarone Glucuronide (M16), no gene assigned.
- Amiodarone [cytosol] => Amiodarone [extracellular space]. beta-glucuronidase reaction product export Amiodarone, no gene assigned.
- Amantadine M6 Glucuronide [extracellular space] + H+ [extracellular space] => Amantadine M6 Glucuronide [cytosol] + H+ [cytosol]. Glucuronate transport in via proton symport Amantadine M6 Glucuronide, no gene assigned.
- Oxidation Product Of M3 M6 [cytosol] => Oxidation Product Of M3 M6 [extracellular space]. beta-glucuronidase reaction product export Oxidation Product Of M3 M6, no gene assigned.
- 4-Aminobenzoylglycine Glucuronide [extracellular space] + H+ [extracellular space] => 4-Aminobenzoylglycine Glucuronide [cytosol] + H+ [cytosol]. Glucuronate transport in via proton symport 4-Aminobenzoylglycine Glucuronide, no gene assigned.
- 4-Aminobenzoylglycine [cytosol] => 4-Aminobenzoylglycine [extracellular space]. beta-glucuronidase reaction product export 4-Aminobenzoylglycine, no gene assigned.
- Arbutin [extracellular space] + Phosphoenolpyruvate [cytosol] => Arbutin 6-phosphate [cytosol] + Pyruvate [cytosol]. arbutin transport via PEP:Pyr PTS, encoded by SAG0317_RS15355 and (SAG0317_RS18635 or SAG0317_RS15205) and (SAG0317_RS15205 or SAG0317_RS18635) and unknown gene and (SAG0317_RS15205 or SAG0317_RS18635).
- L-arabinose [extracellular space] + ATP [cytosol] + H2O [cytosol] => ADP [cytosol] + L-arabinose [cytosol] + H+ [cytosol] + phosphate [cytosol]. L-arabinose transport via ABC system (EC 3.6.3.17), encoded by (SAG0317_RS13180 and unknown genes or SAG0317_RS11150.
- L-arginine [extracellular space] + ATP [cytosol] + H2O [cytosol] => ADP [cytosol] + L-arginine [cytosol] + H+ [cytosol] + phosphate [cytosol]. L-arginine transport via ABC system (EC 3.6.3.21), encoded by 1154908.3.627_30.peg.
- L-arginine [extracellular space] + Ornithine [cytosol] <=> L-arginine [cytosol] + Ornithine [extracellular space]. Y+Lat2 Utilized Transport, encoded by 1154908.3.1109.peg or 1154908.3.1175.peg.
- L-arginine [extracellular space] + H+ [extracellular space] => L-arginine [cytosol] + H+ [cytosol]. L arginine transport in via proton symport, no gene assigned.
- Arsenobetaine [extracellular space] + ATP [cytosol] + H2O [cytosol] => ADP [cytosol] + Arsenobetaine [cytosol] + H+ [cytosol] + phosphate [cytosol]. arsenobetaine transport in via ABC system, encoded by SAG0317_RS11480 and SAG0317_RS11475 and SAG0317_RS11480.
- Arsenobetaine [extracellular space] + H+ [extracellular space] <=> Arsenobetaine [cytosol] + H+ [cytosol]. arsenobetaine transport in via proton symport, encoded by SAG0317_RS20685.
- L-asparagine [extracellular space] + H+ [extracellular space] <=> L-asparagine [cytosol] + H+ [cytosol]. L-asparagine reversible transport via proton symport, no gene assigned.
- L-aspartate [extracellular space] + H+ [extracellular space] <=> L-aspartate [cytosol] + H+ [cytosol]. L-aspartate reversible transport via proton symport, no gene assigned.
- atorvastatin-acid [cytosol] => atorvastatin-acid [extracellular space]. beta-glucuronidase reaction product export atorvastatin-acid, no gene assigned.
- atorvastatin-acyl-glucuronide / G2 [extracellular space] + H+ [extracellular space] => atorvastatin-acyl-glucuronide / G2 [cytosol] + H+ [cytosol]. Glucuronate transport in via proton symport atorvastatin-acyl-glucuronide / G2, no gene assigned.
- atorvastatin-ether-glucuronide -G1 [extracellular space] + H+ [extracellular space] => atorvastatin-ether-glucuronide -G1 [cytosol] + H+ [cytosol]. Glucuronate transport in via proton symport atorvastatin-ether-glucuronide -G1, no gene assigned.
- atorvastatin-lactone-ether-glucuronide / G3 [extracellular space] + H+ [extracellular space] => atorvastatin-lactone-ether-glucuronide / G3 [cytosol] + H+ [cytosol]. Glucuronate transport in via proton symport atorvastatin-lactone-ether-glucuronide / G3, no gene assigned.
- atorvastatin-lactone [cytosol] => atorvastatin-lactone [extracellular space]. beta-glucuronidase reaction product export atorvastatin-lactone, no gene assigned.
- Bis-(P-Hydroxy-Phenyl)-Pyridyl-2-Methane Glucuronide [extracellular space] + H+ [extracellular space] => Bis-(P-Hydroxy-Phenyl)-Pyridyl-2-Methane Glucuronide [cytosol] + H+ [cytosol]. Glucuronate transport in via proton symport Bis-(P-Hydroxy-Phenyl)-Pyridyl-2-Methane Glucuronide, no gene assigned.
- (Bis-(P-Hydroxyphenyl)-Pyridyl-2-Methane [cytosol] => (Bis-(P-Hydroxyphenyl)-Pyridyl-2-Methane [extracellular space]. beta-glucuronidase reaction product export (Bis-(P-Hydroxyphenyl)-Pyridyl-2-Methane, no gene assigned.
- BILR 355 [cytosol] => BILR 355 [extracellular space]. beta-glucuronidase reaction product export BILR 355, no gene assigned.
- BILR M10 [extracellular space] + H+ [extracellular space] => BILR M10 [cytosol] + H+ [cytosol]. Glucuronate transport in via proton symport BILR M10, no gene assigned.
- BILR M12 [extracellular space] + H+ [extracellular space] => BILR M12 [cytosol] + H+ [cytosol]. Glucuronate transport in via proton symport BILR M12, no gene assigned.
- BILR M14 [cytosol] => BILR M14 [extracellular space]. beta-glucuronidase reaction product export BILR M14, no gene assigned.
- BILR M15 [extracellular space] + H+ [extracellular space] => BILR M15 [cytosol] + H+ [cytosol]. Glucuronate transport in via proton symport BILR M15, no gene assigned.
- BILR M16 [extracellular space] + H+ [extracellular space] => BILR M16 [cytosol] + H+ [cytosol]. Glucuronate transport in via proton symport BILR M16, no gene assigned.
- BILR M7 [cytosol] => BILR M7 [extracellular space]. beta-glucuronidase reaction product export BILR M7, no gene assigned.
- Bosentan Glucuronide [extracellular space] + H+ [extracellular space] => Bosentan Glucuronide [cytosol] + H+ [cytosol]. Glucuronate transport in via proton symport Bosentan Glucuronide, no gene assigned.
- Bosentan [cytosol] => Bosentan [extracellular space]. beta-glucuronidase reaction product export Bosentan, no gene assigned.
- ATP [cytosol] + Biotin [extracellular space] + H2O [cytosol] => ADP [cytosol] + Biotin [cytosol] + H+ [cytosol] + phosphate [cytosol]. Biotin transport via ABC system, encoded by 1154908.3.526_16.peg.
- Benzoic Acid Glucuronide [extracellular space] + H+ [extracellular space] => Benzoic Acid Glucuronide [cytosol] + H+ [cytosol]. Glucuronate transport in via proton symport Benzoic Acid Glucuronide, no gene assigned.
- benzoate [cytosol] => benzoate [extracellular space]. beta-glucuronidase reaction product export Benzoate, no gene assigned.
- S-carboxy ibuprofen glucuronide [extracellular space] + H+ [extracellular space] => S-carboxy ibuprofen glucuronide [cytosol] + H+ [cytosol]. Glucuronate transport in via proton symport (in),S-carboxy ibuprofen glucuronide, no gene assigned.
- S-carboxy ibuprofen [cytosol] => S-carboxy ibuprofen [extracellular space]. beta-glucuronidase reaction product export,S-carboxy ibuprofen, no gene assigned.
- calcium(2+) [extracellular space] + H+ [cytosol] => calcium(2+) [cytosol] + H+ [extracellular space]. Calcium transport via proton antiport, irreversible, no gene assigned.
- Carbamazepine Glucuronide [extracellular space] + H+ [extracellular space] => Carbamazepine Glucuronide [cytosol] + H+ [cytosol]. Glucuronate transport in via proton symport Carbamazepine Glucuronide, no gene assigned.
- Carbamazepine [cytosol] => Carbamazepine [extracellular space]. beta-glucuronidase reaction product export Carbamazepine, no gene assigned.
- CD6168 Glucuronide [extracellular space] + H+ [extracellular space] => CD6168 Glucuronide [cytosol] + H+ [cytosol]. Glucuronate transport in via proton symport CD6168 Glucuronide, no gene assigned.
- CD6168 [cytosol] => CD6168 [extracellular space]. beta-glucuronidase reaction product export CD6168, no gene assigned.
- cellobiose [extracellular space] + Phosphoenolpyruvate [cytosol] => 6-Phospho-beta-D-glucosyl-(1,4)-D-glucose [cytosol] + Pyruvate [cytosol]. cellobiose transport via PEPPyr PTS, encoded by (SAG0317_RS18405 and SAG0317_RS18415) or SAG0317_RS18410.
- ATP [cytosol] + L-cysteinylglycine [extracellular space] + H2O [cytosol] => ADP [cytosol] + L-cysteinylglycine [cytosol] + H+ [cytosol] + phosphate [cytosol]. L-cysteinylglycine transport via ABC system, encoded by SAG0317_RS13920 or (SAG0317_RS16945 or SAG0317_RS13910) or (SAG0317_RS13915 or SAG0317_RS16950) or (SAG0317_RS13900 or SAG0317_RS20040).
- Chloramphenicol 3-Glucuronide [extracellular space] + H+ [extracellular space] => Chloramphenicol 3-Glucuronide [cytosol] + H+ [cytosol]. Glucuronate transport in via proton symport Chloramphenicol 3-Glucuronide, no gene assigned.
- Chloramphenicol [cytosol] => Chloramphenicol [extracellular space]. beta-glucuronidase reaction product export Chloramphenicol, no gene assigned.
- ATP [cytosol] + Choline [extracellular space] + H2O [cytosol] => ADP [cytosol] + Choline [cytosol] + H+ [cytosol] + phosphate [cytosol]. choline transport via ABC system, encoded by SAG0317_RS18350 and SAG0317_RS18345 and SAG0317_RS18340 and SAG0317_RS18355.
- ATP [cytosol] + Choline sulfate [extracellular space] + H2O [cytosol] => ADP [cytosol] + Choline sulfate [cytosol] + H+ [cytosol] + phosphate [cytosol]. Choline ABC transport, encoded by SAG0317_RS18340 and SAG0317_RS18355 and SAG0317_RS18350 and SAG0317_RS18345.
- Carboxycelecoxib Glucuronide [extracellular space] + H+ [extracellular space] => Carboxycelecoxib Glucuronide [cytosol] + H+ [cytosol]. Glucuronate transport in via proton symport Carboxycelecoxib Glucuronide, no gene assigned.
- Carboxycelecoxib [cytosol] => Carboxycelecoxib [extracellular space]. beta-glucuronidase reaction product export Carboxycelecoxib, no gene assigned.
- Celecoxib Glucuronide [extracellular space] + H+ [extracellular space] => Celecoxib Glucuronide [cytosol] + H+ [cytosol]. Glucuronate transport in via proton symport Celecoxib Glucuronide, no gene assigned.
- Celecoxib [cytosol] => Celecoxib [extracellular space]. beta-glucuronidase reaction product export Celecoxib, no gene assigned.
- Clopidogrel Carboxylic Acid [cytosol] => Clopidogrel Carboxylic Acid [extracellular space]. beta-glucuronidase reaction product export Clopidogrel Carboxylic Acid, no gene assigned.
- Clopidogrel Acyl-Beta-D-Glucuronide [extracellular space] + H+ [extracellular space] => Clopidogrel Acyl-Beta-D-Glucuronide [cytosol] + H+ [cytosol]. Glucuronate transport in via proton symport Clopidogrel Acyl-Beta-D-Glucuronide, no gene assigned.
- CO2 [extracellular space] <=> CO2 [cytosol]. CO2 Transporter via Diffusion, no gene assigned.
- Co2+ [cytosol] <=> Co2+ [extracellular space]. cobalt transport in/out via permease (no H+), encoded by SAG0317_RS14120 or SAG0317_RS15700 or SAG0317_RS13280.
- ATP [cytosol] + L-Carnitine [extracellular space] + H2O [cytosol] => ADP [cytosol] + L-Carnitine [cytosol] + H+ [cytosol] + phosphate [cytosol]. L-carnitine transport via ABC system, encoded by SAG0317_RS18340 and SAG0317_RS18355 and SAG0317_RS18350 and SAG0317_RS18345.
- cerivastatin-M1 [cytosol] => cerivastatin-M1 [extracellular space]. beta-glucuronidase reaction product export cerivastatin-M1, no gene assigned.
- cerivastatin-M23 [cytosol] => cerivastatin-M23 [extracellular space]. beta-glucuronidase reaction product export cerivastatin-M23, no gene assigned.
- ATP [cytosol] + crotonobetaine [extracellular space] + H2O [cytosol] => ADP [cytosol] + crotonobetaine [cytosol] + H+ [cytosol] + phosphate [cytosol]. Crotono-betaine ABC transport, encoded by SAG0317_RS11480 and SAG0317_RS11475 and SAG0317_RS11480.
- cerivastatin-M1-glucuronide [extracellular space] + H+ [extracellular space] => cerivastatin-M1-glucuronide [cytosol] + H+ [cytosol]. Glucuronate transport in via proton symport cerivastatin-M1-glucuronide, no gene assigned.
- cerivastatin-M23-glucuronide [extracellular space] + H+ [extracellular space] => cerivastatin-M23-glucuronide [cytosol] + H+ [cytosol]. Glucuronate transport in via proton symport cerivastatin-M23-glucuronide, no gene assigned.
- ATP [cytosol] + L-cysteine [extracellular space] + H2O [cytosol] => ADP [cytosol] + L-cysteine [cytosol] + H+ [cytosol] + phosphate [cytosol]. L-cysteine transport via ABC system (EC 3.6.3.21), encoded by 1154908.3.1599_20.peg or 1154908.3.1600_19.peg or 1154908.3.752_19.peg.

Subsystem: Transport, extracellular